Butanoate metabolism in an organism or community that the file does not name
Subsystem of JX_bin_15_pep (JianfengLiu1/Biohydrogen_GEMs_iMeta), a genome-scale metabolic model of an organism or community that the file does not name. It holds 11 reactions and 7 genes.
The model file names no subsystems; reactions are grouped by the subsystem or pathway that their identifiers have in BiGG, VMH, KEGG or MetaCyc, so a group may be only a fragment of its pathway.

- Acetaldehyde + Acetyl-CoA + H+ + NADH <=> S-acetoin + CoA + NAD+ in the cytosol. AAAN, encoded by JX_bin_15_GM000989 and JX_bin_15_GM000992.
- Diacetyl + NADH + H+ => R Acetoin + NAD+ in the cytosol. ACTD_1, encoded by JX_bin_15_GM000414.
- Acetoacetyl-CoA + H+ + NADPH <=> (S)-3-Hydroxybutanoyl-CoA + NADP+ in the cytosol. 3-Hydroxybutanoyl-CoA:NADP+ oxidoreductase (EC 1.1.1.157, 1.1.1.35), encoded by JX_bin_15_GM001129.
- CO2 + H2O <=> H+ + Bicarbonate in the cytosol. HCO3 equilibration reaction (EC 4.2.1.1), spontaneous (no gene).
- Diacetyl + NADH + H+ => S-acetoin + NAD+ in the cytosol. SAOR, encoded by JX_bin_15_GM000414.
- 2 H+ + NADH + Succinic semialdehyde <=> 4-hydroxybutyrate + NAD+ in the cytosol. SSAH, no gene assigned.
- Acetyl-CoA + 4-hydroxybutyrate => 4-Hydroxybutanoyl-CoA + Acetate + H+ in the cytosol. A4HBCT, encoded by JX_bin_15_GM000223.
- 4-Hydroxybutanoyl-CoA => H2O + Vinylacetyl-CoA in the cytosol. 4-hydroxybutanoyl-CoA dehydratase, encoded by JX_bin_15_GM000366.
- 4 H+ + Vinylacetyl-CoA <=> Crotonyl-CoA in the cytosol. VACOAI_2, encoded by JX_bin_15_GM000366.
- Crotonoyl-CoA + H+ + NADPH => Butanoyl-CoA + NADP+ in the cytosol. T2ECR, encoded by JX_bin_15_GM001126.
- Butanoyl-CoA + H+ + NADH => Butanal + CoA + NAD+ in the cytosol. Butyryl-coA reductase (NADH) (EC 1.2.1.10, 1.2.1.57, 1.2.1.87), no gene assigned.